Benzoxazinoid biosynthesis in Aeromonas hydrophila subsp. hydrophila (strain ATCC 7966 / NCIB 9240)
Subsystem of Path2Models BMID000000141012, a genome-scale metabolic model of Aeromonas hydrophila subsp. hydrophila (strain ATCC 7966 / NCIB 9240). It holds 1 reaction and 1 gene.
The model assigns no subsystems; reactions are grouped by the KEGG pathway of their KEGG reaction, so a group may be only a fragment of its pathway. Arrows are two-way because the pipeline did not curate directions.

reaction | equation | compartment | EC | gene rule | PMID
(1S,2R)-1-C-(indol-3-yl)glycerol 3-phosphate D-glyceraldehyde-3-phosphate-lyase | indole + D-glyceraldehyde 3-phosphate <-> (1S,2R)-1-C-(indol-3-yl)glycerol 3-phosphate(2-) | intracellular | 4.1.2.8, 4.2.1.20 | trpA [AHA_2928] | -